# Cardiolipin Biosynthesis CL(a-13:0/i-13:0/14:0/24:0) (SMP0378778)

Organism: Homo sapiens
Category: Metabolite Pathway / Metabolic

## Reactions among these elements
1. Dihydroxyacetone phosphate + NADH => Glycerol 3-phosphate + NAD; catalysed by Glycerol-3-phosphate dehydrogenase [NAD(+)], cytoplasmic (GPD1)
2. Anteisotridecanoyl-CoA + Glycerol 3-phosphate => Coenzyme A + LysoPA(a-13:0/0:0); catalysed by Glycerol-3-phosphate acyltransferase (GPAM)
3. LysoPA(a-13:0/0:0) + Isotridecanoyl-CoA => PA(a-13:0/i-13:0) + Coenzyme A; catalysed by 1-Acyl-sn-glycerol-3-phosphate acyltransferase epsilon (AGPAT5)
4. Cytidine triphosphate + PA(a-13:0/i-13:0) => Pyrophosphate + CDP-DG(a-13:0/i-13:0); catalysed by Phosphatidate cytidylyltransferase 2 (CDS2)
5. CDP-DG(a-13:0/i-13:0) + Glycerol 3-phosphate => PGP(a-13:0/i-13:0) + Cytidine monophosphate; catalysed by CDP-diacylglycerol--glycerol-3-phosphate 3-phosphatidyltransferase, mitochondrial (PGS1)

## Proteins
Glycerol-3-phosphate dehydrogenase [NAD(+)], cytoplasmic (GPD1, P21695); 1-Acyl-sn-glycerol-3-phosphate acyltransferase epsilon (AGPAT5, Q9NUQ2); Phosphatidate cytidylyltransferase 2 (CDS2, O95674); CDP-diacylglycerol--glycerol-3-phosphate 3-phosphatidyltransferase, mitochondrial (PGS1, Q32NB8); Phosphatidylglycerophosphatase and protein-tyrosine phosphatase 1 (PTPMT1, Q8WUK0); Cardiolipin synthase (CRLS1, Q9UJA2); Glycerol-3-phosphate acyltransferase

## Genes in the diagram
GPAM

## Metabolites
Anteisotridecanoyl-CoA; CDP-DG(14:0/24:0); CDP-DG(a-13:0/i-13:0); Coenzyme A; Cytidine monophosphate; Cytidine triphosphate; Dihydroxyacetone phosphate; Glycerol 3-phosphate; Hydrogen Ion; Isotridecanoyl-CoA; LysoPA(a-13:0/0:0); NAD; NADH; PA(a-13:0/i-13:0); PG(16:0/16:0); PGP(a-13:0/i-13:0); Phosphate; Pyrophosphate; Water

## Summary
Cardiolipin (CL) is an important component of the inner mitochondrial membrane where it constitutes about 20% of the total lipid composition. It is essential for the optimal function of numerous enzymes that are involved in mitochondrial energy metabolism (Wikipedia). Cardiolipin biosynthesis occurs mainly in the mitochondria, but there also exists an alternative synthesis route for CDP-diacylglycerol that takes place in the endoplasmic reticulum. This second route may supplement this pathway. All membrane-localized enzymes are coloured dark green in the image. First, dihydroxyacetone phosphate (or glycerone phosphate) from glycolysis is used by the cytosolic enzyme glycerol-3-phosphate dehydrogenase [NAD(+)] to synthesize sn-glycerol 3-phosphate. Second, the mitochondrial outer membrane enzyme glycerol-3-phosphate acyltransferase esterifies an acyl-group to the sn-1 position of sn-glycerol 3-phosphate to form 1-acyl-sn-glycerol 3-phosphate (lysophosphatidic acid or LPA). Third, the enzyme 1-acyl-sn-glycerol-3-phosphate acyltransferase converts LPA into phosphatidic acid (PA or 1,2-diacyl-sn-glycerol 3-phosphate) by esterifying an acyl-group to the sn-2 position of the glycerol backbone. PA is then transferred to the inner mitochondrial membrane to continue cardiolipin synthesis. Fourth, magnesium-dependent phosphatidate cytidylyltransferase catalyzes the conversion of PA into CDP-diacylglycerol. Fifth, CDP-diacylglycerol--glycerol-3-phosphate 3-phosphatidyltransferase synthesizes phosphatidylglycerophosphate (PGP). Sixth, phosphatidylglycerophosphatase and protein-tyrosine phosphatase dephosphorylates PGP to form phosphatidylglycerol (PG). Last, cardiolipin synthase catalyzes the synthesis of cardiolipin by transferring a phosphatidyl group from a second CDP-diacylglycerol to PG. It requires a divalent metal cation cofactor.

## References
PMID 16678169, PMID 21173190, PMID 22409430, PMID 16460752, PMID 24549054, PMID 7772607, PMID 14702039, PMID 17974005